Pathway: Riboflavin metabolism - Chlamydia trachomatis RC-L2(s)/46
KEGG pathway ctry00740
Organism: Chlamydia trachomatis RC-L2(s)/46 (Prokaryotes > Bacteria > Chlamydiota > Chlamydia)
The steps and any description are KEGG's general ones. This genome's genes are matched to them by orthology.
Class: Metabolism > Metabolism of cofactors and vitamins

## Riboflavin biosynthesis, plants and bacteria, GTP => riboflavin/FMN/FAD (module M00125, partly present)
Step 1: GTP => 2,5-Diamino-6-(5-phospho-D-ribosylamino)pyrimidin-4(3H)-one. GTP + 4 H2O <=> Formate + 2,5-Diamino-6-(5-phospho-D-ribosylamino)pyrimidin-4(3H)-one + 2 Orthophosphate (R00425, EC 3.5.4.25). Catalysed by 3,4-dihydroxy 2-butanone 4-phosphate synthase / GTP cyclohydrolase II: CTRC46_03880.
Step 2: 2,5-Diamino-6-(5-phospho-D-ribosylamino)pyrimidin-4(3H)-one => 5-Amino-6-(5'-phosphoribosylamino)uracil. 2,5-Diamino-6-(5-phospho-D-ribosylamino)pyrimidin-4(3H)-one + H2O <=> 5-Amino-6-(5'-phosphoribosylamino)uracil + Ammonia (R03459, EC 3.5.4.26). Catalysed by diaminohydroxyphosphoribosylaminopyrimidine deaminase / 5-amino-6-(5-phosphoribosylamino)uracil reductase: CTRC46_03875.
Step 3: 5-Amino-6-(5'-phosphoribosylamino)uracil => 5-Amino-6-(5'-phospho-D-ribitylamino)uracil. 5-Amino-6-(5'-phospho-D-ribitylamino)uracil + NADP+ <=> 5-Amino-6-(5'-phosphoribosylamino)uracil + NADPH + H+ (R03458, EC 1.1.1.193). Catalysed by diaminohydroxyphosphoribosylaminopyrimidine deaminase / 5-amino-6-(5-phosphoribosylamino)uracil reductase: CTRC46_03875.
Step 4: 5-Amino-6-(5'-phospho-D-ribitylamino)uracil => 5-Amino-6-(1-D-ribitylamino)uracil. Reaction R07280. No gene is listed for this step.
Step 5: New starting compound: D-Ribulose 5-phosphate => L-3,4-Dihydroxybutan-2-one 4-phosphate. D-Ribulose 5-phosphate <=> L-3,4-Dihydroxybutan-2-one 4-phosphate + Formate (R07281, EC 4.1.99.12). Catalysed by 3,4-dihydroxy 2-butanone 4-phosphate synthase / GTP cyclohydrolase II: CTRC46_03880.
Step 6: 5-Amino-6-(1-D-ribitylamino)uracil + L-3,4-Dihydroxybutan-2-one 4-phosphate => 6,7-Dimethyl-8-(D-ribityl)lumazine. 5-Amino-6-(1-D-ribitylamino)uracil + L-3,4-Dihydroxybutan-2-one 4-phosphate <=> 6,7-Dimethyl-8-(D-ribityl)lumazine + 2 H2O + Orthophosphate (R04457, EC 2.5.1.78). Catalysed by 6,7-dimethyl-8-ribityllumazine synthase: ribH (CTRC46_03885).
Step 7: 6,7-Dimethyl-8-(D-ribityl)lumazine => Riboflavin. 2 6,7-Dimethyl-8-(D-ribityl)lumazine <=> Riboflavin + 5-Amino-6-(1-D-ribitylamino)uracil (R00066, EC 2.5.1.9). Catalysed by riboflavin synthase: CTRC46_02115.
Step 8: Riboflavin => FMN. ATP + Riboflavin <=> ADP + FMN (R00549, EC 2.7.1.26). Catalysed by riboflavin kinase / FMN adenylyltransferase: CTRC46_00485.
Step 9: FMN => FAD. ATP + FMN <=> Diphosphate + FAD (R00161, EC 2.7.7.2). Catalysed by riboflavin kinase / FMN adenylyltransferase: CTRC46_00485.

## Further reactions
* Dimethylallyl phosphate + Reduced FMN => Prenylated FMNH2. Dimethylallyl phosphate + Reduced FMN <=> Prenylated FMNH2 + Orthophosphate (R11225, EC 2.5.1.129). Catalysed by flavin prenyltransferase: CTRC46_01135.
